target_model_Cluster32_terpene_nrps (kaist-sbml/gem): Inorganic Ion Transport and Metabolism
Organism: an organism or community that the file does not name
44 reactions and 131 genes.

reaction | equation | compartment | EC | gene rule | PMID
ASR: arsenate reductase | arsenate + 2 mycothiol (reduced) -> mycothiol (oxidized - dimer) + arsenite + H2O | cytoplasm | 1.20.4.1 | SVEN_RS09175 | -
CA2t4: calcium (Ca+2) transport in/out via proton antiport | Calcium [cytoplasm] + H+ [extracellular] <-> H+ [cytoplasm] + Calcium [extracellular] | several | - | SVEN_RS01405 | -
CD2abc: Cadmium (Cd+2) ABC transporter | H2O [cytoplasm] + Cadmium [cytoplasm] + ATP [cytoplasm] -> Cadmium [extracellular] + H+ [cytoplasm] + Phosphate [cytoplasm] + ADP [cytoplasm] | several | - | SVEN_RS12470 or SVEN_RS20435 or SVEN_RS20700 | -
CD2t4: cadmium (Cd+2) transport in/out via proton antiport | Cadmium [cytoplasm] + H+ [extracellular] <-> Cadmium [extracellular] + H+ [cytoplasm] | several | - | SVEN_RS12610 or SVEN_RS13665 or SVEN_RS12610 or SVEN_RS13665 | -
CLt3_2: chloride transport out via proton antiport (2:1) | H+ [cytoplasm] + 2 Chloride [extracellular] -> 2 Chloride [cytoplasm] + H+ [extracellular] | several | - | SCO5964 or SCO6320 | -
COELICHELINabc: ferricoelichelin transport via ABC system | H2O [cytoplasm] + Ferricoelichelin [extracellular] + ATP [cytoplasm] -> ADP [cytoplasm] + Phosphate [cytoplasm] + H+ [cytoplasm] + Ferricoelichelin [cytoplasm] | several | - | (SVEN_RS34950 and SVEN_RS13130 and SVEN_RS20500 and SVEN_RS03755 and SVEN_RS00780 and SVEN_RS06970 and SVEN_RS36555 and SVEN_RS34985 and SVEN_RS20505 and SVEN_RS34910 and SVEN_RS34980 and SVEN_RS34975 and SVEN_RS34915 and SVEN_RS20510) or (SVEN_RS20505 and SVEN_RS13135 and SVEN_RS03745 and SVEN_RS00775 and SVEN_RS36550 and SVEN_RS03750 and SVEN_RS13130 and SVEN_RS20500 and SVEN_RS03755 and SVEN_RS00780 and SVEN_RS06970 and SVEN_RS36555 and SVEN_RS34985) | -
COELICHELINUt: coelichelin secretion | H+ [extracellular] + Coelichelin (unloaded) [cytoplasm] -> Coelichelin (unloaded) [extracellular] + H+ [cytoplasm] | several | - | SVEN_RS34970 and SVEN_RS03815 and SVEN_RS12560 and SVEN_RS34190 and SVEN_RS02455 and SVEN_RS25355 and SVEN_RS02460 and SVEN_RS11145 and SVEN_RS03790 and SVEN_RS18355 and SVEN_RS11085 and SVEN_RS11080 and SVEN_RS12560 and SVEN_RS02210 and SVEN_RS34965 and SVEN_RS11140 | -
FE3abc: iron (III) transport via ABC system | H2O [cytoplasm] + Fe3+ [extracellular] + ATP [cytoplasm] -> Fe3+ [cytoplasm] + ADP [cytoplasm] + H+ [cytoplasm] + Phosphate [cytoplasm] | several | 3.6.3.30 | SVEN_RS06685 and SVEN_RS12920 and SVEN_RS31085 and SVEN_RS33450 and SVEN_RS16065 and SVEN_RS35325 and SVEN_RS19725 and SVEN_RS33490 and SVEN_RS26465 and SVEN_RS03340 and SVEN_RS12110 and SVEN_RS14295 and SVEN_RS33025 and SVEN_RS29340 and SVEN_RS16250 and SVEN_RS30500 and SVEN_RS26970 and SVEN_RS05660 and SVEN_RS30895 and SVEN_RS03765 and SVEN_RS27515 and SVEN_RS24550 and SVEN_RS23675 and SVEN_RS00575 and SVEN_RS26365 and SVEN_RS34730 and SVEN_RS17770 and SVEN_RS23645 and SVEN_RS05950 and SVEN_RS34420 and SCO5924 and SCO5925 | -
FEOXAMBabc: ferrioxamine B transport via ABC system | H2O [cytoplasm] + ATP [cytoplasm] + Ferrioxamine B [extracellular] -> ADP [cytoplasm] + Ferrioxamine B [cytoplasm] + Phosphate [cytoplasm] + H+ [cytoplasm] | several | - | (SVEN_RS20505 and SVEN_RS13135 and SVEN_RS03745 and SVEN_RS00775 and SVEN_RS36550 and SVEN_RS03750 and SVEN_RS13130 and SVEN_RS20500 and SVEN_RS03755 and SVEN_RS00780 and SVEN_RS06970 and SVEN_RS36555 and SVEN_RS34985) or SCO2780 | -
FEOXAMEabc: ferrioxamine E transport via ABC system | ATP [cytoplasm] + Ferrioxamine E [extracellular] + H2O [cytoplasm] -> Ferrioxamine E [cytoplasm] + Phosphate [cytoplasm] + H+ [cytoplasm] + ADP [cytoplasm] | several | - | SCO2780 | -
MG2t: magnesium (+2) transport in via diffusion | magnesium [extracellular] -> magnesium [cytoplasm] | several | - | SVEN_RS06170 or SVEN_RS30120 or SVEN_RS23845 | -
MG2uabc: Magnesium (Mg+2) ABC transporter  (uptake) | H2O [cytoplasm] + ATP [cytoplasm] + magnesium [extracellular] -> ADP [cytoplasm] + Phosphate [cytoplasm] + magnesium [cytoplasm] + H+ [cytoplasm] | several | - | SVEN_RS20570 | -
MN2t3: manganese (Mn+2) transport out via proton antiport | Mn2+ [cytoplasm] + H+ [extracellular] -> H+ [cytoplasm] + Mn2+ [extracellular] | several | - | SVEN_RS12610 or SVEN_RS13665 or SVEN_RS12610 or SVEN_RS13665 | -
MOBDabc: molybdate transport via ABC system | H2O [cytoplasm] + ATP [cytoplasm] + Molybdate [extracellular] -> ADP [cytoplasm] + Molybdate [cytoplasm] + Phosphate [cytoplasm] + H+ [cytoplasm] | several | 3.6.3.29 | SVEN_RS30005 and SVEN_RS30010 and SVEN_RS06685 and SVEN_RS12920 and SVEN_RS16065 and SVEN_RS30010 and SVEN_RS19725 and SVEN_RS33490 and SVEN_RS26465 and SVEN_RS14295 and SVEN_RS29340 and SVEN_RS30500 and SVEN_RS26970 and SVEN_RS30895 and SVEN_RS24550 and SVEN_RS00575 and SVEN_RS26365 and SVEN_RS34730 and SVEN_RS17770 and SVEN_RS05950 and SVEN_RS34420 | -
NAt3: sodium transport out via proton antiport | Sodium [cytoplasm] + H+ [extracellular] -> Sodium [extracellular] + H+ [cytoplasm] | several | - | SVEN_RS01405 | -
NAt3_2: sodium proton antiporter (H:NA is 2) | Sodium [cytoplasm] + 2 H+ [extracellular] -> 2 H+ [cytoplasm] + Sodium [extracellular] | several | - | SVEN_RS16490 or SVEN_RS16490 | -
NH4t: ammonia reversible transport | Ammonium [extracellular] <-> Ammonium [cytoplasm] | several | - | SVEN_RS26200 | -
NOt: NO transport (diffusion) | Nitric oxide [extracellular] <-> Nitric oxide [cytoplasm] | several | - | none (spontaneous) | -
O2t: o2 transport via diffusion | O2 [extracellular] <-> O2 [cytoplasm] | several | - | none (spontaneous) | -
PIt2r: phosphate reversible transport via symport | Phosphate [extracellular] + H+ [extracellular] <-> Phosphate [cytoplasm] + H+ [cytoplasm] | several | - | SVEN_RS19330 or SVEN_RS07315 | -
Piuabc: phosphate transport via ABC system (uptake) | H2O [cytoplasm] + Phosphate [extracellular] + ATP [cytoplasm] -> ADP [cytoplasm] + H+ [cytoplasm] + 2 Phosphate [cytoplasm] | several | - | (SVEN_RS16065 and SVEN_RS19335 and SVEN_RS30500 and SVEN_RS26970 and SVEN_RS24550 and SVEN_RS34420 and SVEN_RS19340 and SVEN_RS19345 and SVEN_RS19350) or SCO2428 or (SVEN_RS19335 and SCO6815 and SCO6816) | -
SO4t2: sulfate transport in via proton symport | Sulfate [extracellular] + H+ [extracellular] -> H+ [cytoplasm] + Sulfate [cytoplasm] | several | - | SVEN_RS02485 | -
SULabc: sulfate transport via ABC system | H2O [cytoplasm] + ATP [cytoplasm] + Sulfate [extracellular] -> Sulfate [cytoplasm] + Phosphate [cytoplasm] + H+ [cytoplasm] + ADP [cytoplasm] | several | 3.6.3.25 | SVEN_RS30005 and SVEN_RS30010 and SVEN_RS06685 and SVEN_RS12920 and SVEN_RS16065 and SVEN_RS30010 and SVEN_RS19725 and SVEN_RS33490 and SVEN_RS26465 and SVEN_RS14295 and SVEN_RS29340 and SVEN_RS30500 and SVEN_RS26970 and SVEN_RS30895 and SVEN_RS24550 and SVEN_RS00575 and SVEN_RS26365 and SVEN_RS34730 and SVEN_RS17770 and SVEN_RS05950 and SVEN_RS34420 | -
TUNGSabc: tungstate transport via ABC system | H2O [cytoplasm] + ATP [cytoplasm] + tungstate [extracellular] -> ADP [cytoplasm] + tungstate [cytoplasm] + Phosphate [cytoplasm] + H+ [cytoplasm] | several | - | SVEN_RS30005 and SVEN_RS30010 and SVEN_RS06685 and SVEN_RS12920 and SVEN_RS16065 and SVEN_RS30010 and SVEN_RS19725 and SVEN_RS33490 and SVEN_RS26465 and SVEN_RS14295 and SVEN_RS29340 and SVEN_RS30500 and SVEN_RS26970 and SVEN_RS30895 and SVEN_RS24550 and SVEN_RS00575 and SVEN_RS26365 and SVEN_RS34730 and SVEN_RS17770 and SVEN_RS05950 and SVEN_RS34420 | -
COBALT2t: cobalt transport in via permease (no H+) | Co2+ [extracellular] -> Co2+ [cytoplasm] | several | - | SVEN_RS06170 or SVEN_RS30120 or SVEN_RS23845 | -
COBALT2t3: cobalt (Co+2) transport out via proton antiport | Co2+ [cytoplasm] + H+ [extracellular] -> Co2+ [extracellular] + H+ [cytoplasm] | several | - | SVEN_RS12610 or SVEN_RS13665 or SVEN_RS12610 or SVEN_RS13665 | -
CU1abc: Copper (Cu +1) ABC transporter | H2O [cytoplasm] + Cu+ [cytoplasm] + ATP [cytoplasm] -> ADP [cytoplasm] + H+ [cytoplasm] + Cu+ [extracellular] + Phosphate [cytoplasm] | several | - | SVEN_RS12470 or SVEN_RS12345 or SVEN_RS20435 or SVEN_RS20700 | -
CUt3: copper transport in via proton antiport | H+ [cytoplasm] + Cu+ [extracellular] -> Cu+ [cytoplasm] + H+ [extracellular] | several | - | - | -
CU1O: Cuprous Oxidase (Cu+1) | O2 + 4 H+ + 4 Cu+ -> 4 Cu2+ + 2 H2O | cytoplasm | - | SCO3439 and SCO3440 and SCO6712 | -
CU2abc: Copper (Cu+2) ABC transporter | H2O [cytoplasm] + Cu2+ [cytoplasm] + ATP [cytoplasm] -> ADP [cytoplasm] + Cu2+ [extracellular] + Phosphate [cytoplasm] + H+ [cytoplasm] | several | - | SVEN_RS12470 or SVEN_RS20435 or SVEN_RS20700 | -
CU2t: copper transport in via permease (no H+) | Cu2+ [extracellular] -> Cu2+ [cytoplasm] | several | - | - | -
FE2t2: iron (II) transport in via proton symport | Fe2+ [extracellular] + H+ [extracellular] -> Fe2+ [cytoplasm] + H+ [cytoplasm] | several | - | SCO4993 | -
FE2t3: iron (Fe+2) transport out via proton antiport | H+ [extracellular] + Fe2+ [cytoplasm] -> Fe2+ [extracellular] + H+ [cytoplasm] | several | - | SVEN_RS12610 or SVEN_RS13665 or SVEN_RS12610 or SVEN_RS13665 | -
FERO: ferroxidase | O2 + 4 H+ + 4 Fe2+ -> 2 H2O + 4 Fe3+ | cytoplasm | 1.16.3.1 | SCO3439 and SCO3440 and SCO6712 | -
Kabc: Potassium ABC transporter | potassium [extracellular] + H2O [cytoplasm] + ATP [cytoplasm] -> potassium [cytoplasm] + ADP [cytoplasm] + Phosphate [cytoplasm] + H+ [cytoplasm] | several | 3.6.3.10, 3.6.3.12 | SVEN_RS12340 and SVEN_RS12345 and SVEN_RS20435 and SVEN_RS12350 | -
Kt3: potassium transport out via proton antiport | potassium [cytoplasm] + H+ [extracellular] -> potassium [extracellular] + H+ [cytoplasm] | several | - | SVEN_RS01405 | -
Kt2: potassium transport in via proton symport | potassium [extracellular] + H+ [extracellular] -> potassium [cytoplasm] + H+ [cytoplasm] | several | - | SVEN_RS17790 | -
NI2t: nickel (+2) transport in via permease (no H+) | nickel [extracellular] -> nickel [cytoplasm] | several | - | SVEN_RS06170 or SVEN_RS30120 or SVEN_RS23845 | -
NI2t3: nickle (Ni+2) transport out via proton antiport | nickel [cytoplasm] + H+ [extracellular] -> nickel [extracellular] + H+ [cytoplasm] | several | - | SVEN_RS12610 or SVEN_RS13665 or SVEN_RS12610 or SVEN_RS13665 | -
NI2uabc: nickel transport via ABC system (uptake) | H2O [cytoplasm] + nickel [extracellular] + ATP [cytoplasm] -> ADP [cytoplasm] + nickel [cytoplasm] + H+ [cytoplasm] + Phosphate [cytoplasm] | several | - | (SVEN_RS34565 and SVEN_RS34570 and SVEN_RS23630 and SVEN_RS26665 and SVEN_RS35425 and SVEN_RS25555 and SVEN_RS34575 and SVEN_RS35430 and SVEN_RS26660 and SVEN_RS25545 and SVEN_RS35150 and SVEN_RS26650 and SVEN_RS35435 and SVEN_RS35325 and SVEN_RS35330 and SVEN_RS25560 and SVEN_RS35155 and SVEN_RS23675 and SVEN_RS25565 and SVEN_RS34580 and SVEN_RS23640 and SVEN_RS26655 and SVEN_RS23670) or SVEN_RS20570 | -
NO2t2r: nitrite transport in via proton symport, reversible | Nitrite [extracellular] + H+ [extracellular] <-> H+ [cytoplasm] + Nitrite [cytoplasm] | several | - | SVEN_RS15055 or SVEN_RS13415 | -
NO3t7: nitrate transport in via nitrite antiport | Nitrate [extracellular] + Nitrite [cytoplasm] -> Nitrite [extracellular] + Nitrate [cytoplasm] | several | - | SVEN_RS15055 or SVEN_RS13415 | -
ZN2t3: zinc (Zn+2) transport out via proton antiport | H+ [extracellular] + Zinc [cytoplasm] -> Zinc [extracellular] + H+ [cytoplasm] | several | - | SVEN_RS12610 or SVEN_RS13665 or SVEN_RS12610 or SVEN_RS13665 | -
ZNabc: zinc (Zn+2) transport via ABC system | H2O [cytoplasm] + Zinc [extracellular] + ATP [cytoplasm] -> ADP [cytoplasm] + H+ [cytoplasm] + Zinc [cytoplasm] + Phosphate [cytoplasm] | several | 3.6.3.5 | (SCO0473 and SCO0475 and SVEN_RS20500 and SVEN_RS06970 and SVEN_RS36555 and SVEN_RS34985) or (SVEN_RS11295 and SVEN_RS06685 and SVEN_RS11300 and SVEN_RS09830 and SVEN_RS11305) | -